AGORA2 Escherichia coli KTE165: Butanoate metabolism
Organism: Escherichia coli KTE165
9 reactions and 11 genes.

1. (S)-3-Hydroxybutanoyl-coa[c] 3-epimerase (3HBCOAE), EC 5.1.2.3
   (S)-3-hydroxybutanoyl-CoA(4-) <=> (R)-3-hydroxybutanoyl-CoA(4-)  (cytosol)
   Genes: (A31K_RS01090 or A31K_RS15475) or (A31K_RS01090 or A31K_RS15475)

2. Acetyl-CoA:acetoacetyl-CoA transferase, reversible (ACACCTr), EC 2.8.3.8
   Acetoacetyl-CoA + Acetate <=> Acetoacetate + Acetyl-CoA  (cytosol)
   Genes: (A31K_RS14440 or A31K_RS01665 or A31K_RS04760) and (A31K_RS04760 or A31K_RS01670 or A31K_RS14440)

3. (R)-3-Hydroxybutanoate:NAD+ oxidoreductase (BDH), EC 1.1.1.30
   (R)-3-hydroxybutyrate + Nicotinamide adenine dinucleotide <=> Acetoacetate + proton + Nicotinamide adenine dinucleotide - reduced  (cytosol)
   Genes: A31K_RS21260

4. Acetyl-CoA:butyrate-CoA transferase, reversible (BUTCTr), EC 2.8.3.8
   Acetate + Butanoyl-CoA <=> Acetyl-CoA + Butyrate  (cytosol)
   Genes: (A31K_RS04760 or A31K_RS14440 or A31K_RS01670) and (A31K_RS01665 or A31K_RS14440 or A31K_RS04760)

5. glutaryl-CoA dehydrogenase (GLUTCOADH2), EC 1.3.8.6
   Flavin adenine dinucleotide oxidized + glutaryl-CoA(5-) + proton => crotonoyl-CoA(4-) + Carbon dioxide + Flavin adenine dinucleotide reduced  (cytosol)

6. acyl-CoA dehydrogenase (butanoyl-CoA) (ACOAD1), EC 1.3.8.1
   crotonoyl-CoA(4-) + proton + Nicotinamide adenine dinucleotide - reduced <=> Butanoyl-CoA + Nicotinamide adenine dinucleotide  (cytosol)
   Genes: A31K_RS11570

7. malate decarboxylating oxidoreductase (decarboxylating) (MALDDH), EC 1.1.1.83
   D-Malate + Nicotinamide adenine dinucleotide => Carbon dioxide + Nicotinamide adenine dinucleotide - reduced + Pyruvate  (cytosol)
   Genes: A31K_RS0122945 and A31K_RS0122945

8. succinate-semialdehyde dehydrogenase (NAD), reversible (SSALxr), EC 1.2.1.16, 1.2.1.24
   Water + Nicotinamide adenine dinucleotide + Succinic semialdehyde <=> 2 proton + Nicotinamide adenine dinucleotide - reduced + Succinate  (cytosol)
   Genes: A31K_RS05440

9. succinate-semialdehyde dehydrogenase (NADP), reversible (SSALyr), EC 1.2.1.16
   Water + Nicotinamide adenine dinucleotide phosphate + Succinic semialdehyde <=> 2 proton + Nicotinamide adenine dinucleotide phosphate - reduced + Succinate  (cytosol)
   Genes: A31K_RS21635